Pathway: Microbial metabolism in diverse environments - Campylobacter fetus subsp. venerealis 84-112
KEGG pathway cfz01120
Organism: Campylobacter fetus subsp. venerealis 84-112 (Prokaryotes > Bacteria > Campylobacterota > Campylobacter)
Derived from the reference map by orthology, which does not show that the pathway is active here.
Class: Pathway map

Pentose phosphate pathway, non-oxidative phase, fructose-6P => ribose-5P (module M00007, complete in this genome):
(1) D-Fructose 6-phosphate + D-Glyceraldehyde 3-phosphate <=> D-Erythrose 4-phosphate + D-Xylulose 5-phosphate (R01067, EC 2.2.1.1). Catalysed by transketolase: CSG_17250, CSG_17260, CSG_700.
(2) D-Erythrose 4-phosphate + D-Fructose 6-phosphate <=> Sedoheptulose 7-phosphate + D-Glyceraldehyde 3-phosphate. Sedoheptulose 7-phosphate + D-Glyceraldehyde 3-phosphate <=> D-Erythrose 4-phosphate + D-Fructose 6-phosphate (R08575, EC 2.2.1.2). Catalysed by transaldolase: CSG_4140.
(3) Sedoheptulose 7-phosphate + D-Glyceraldehyde 3-phosphate <=> D-Ribose 5-phosphate + D-Xylulose 5-phosphate (R01641, EC 2.2.1.1). Catalysed by transketolase: CSG_17250, CSG_17260, CSG_700.
(4) D-Xylulose 5-phosphate <=> D-Ribulose 5-phosphate. D-Ribulose 5-phosphate <=> D-Xylulose 5-phosphate (R01529, EC 5.1.3.1). Catalysed by ribulose-phosphate 3-epimerase: CSG_11280.
(5) D-Ribulose 5-phosphate <=> D-Ribose 5-phosphate. D-Ribose 5-phosphate <=> D-Ribulose 5-phosphate (R01056, EC 5.3.1.6). Catalysed by ribose 5-phosphate isomerase B: CSG_8220.

Dissimilatory nitrate reduction, nitrate => ammonia (module M00530, complete in this genome):
(1) Nitrate => Nitrite. Nitrite + Acceptor + H2O <=> Nitrate + Reduced acceptor (R00798, EC 1.7.99.-). Catalysed by nitrate reductase (cytochrome): CSG_8320; nitrate reductase (cytochrome), electron transfer subunit: CSG_8350. Alternatively: 2 Ferrocytochrome + Nitrate <=> 2 Ferricytochrome + Nitrite + H2O (R03071, EC 1.9.6.1). Catalysed by nitrate reductase (cytochrome): CSG_8320.
(2) Nitrite <=> Ammonia. Ammonia + 2 H2O + 6 Ferricytochrome c <=> Nitrite + 6 Ferrocytochrome c + 6 H+ (R05712, EC 1.7.2.2). Catalysed by nitrite reductase (cytochrome c-552): CSG_13910; cytochrome c nitrite reductase small subunit: CSG_13900.

Phosphate acetyltransferase-acetate kinase pathway, acetyl-CoA => acetate (module M00579, complete in this genome):
(1) Acetyl-CoA <=> Acetyl phosphate. Acetyl-CoA + Orthophosphate <=> CoA + Acetyl phosphate (R00230, EC 2.3.1.8). Catalysed by phosphate acetyltransferase: CSG_11770.
(2) Acetyl phosphate <=> Acetate. ATP + Acetate <=> ADP + Acetyl phosphate (R00315, EC 2.7.2.1). Catalysed by acetate kinase: CSG_11780.

Reductive citrate cycle (Arnon-Buchanan cycle) (module M00173, partly present):
(1) Acetyl-CoA <=> Pyruvate. 2 Reduced ferredoxin + Acetyl-CoA + CO2 + 2 H+ <=> 2 Oxidized ferredoxin + Pyruvate + CoA (R01196, EC 1.2.7.1, 1.2.7.11). Catalysed by 2-oxoglutarate/2-oxoacid ferredoxin oxidoreductase subunit alpha: CSG_10840; 2-oxoglutarate/2-oxoacid ferredoxin oxidoreductase subunit beta: CSG_10850; pyruvate-ferredoxin/flavodoxin oxidoreductase: CSG_4720. Alternatively: Pyruvate + CoA + Oxidized flavodoxin <=> Acetyl-CoA + CO2 + Reduced flavodoxin (R10866, EC 1.2.8.1). Catalysed by pyruvate-ferredoxin/flavodoxin oxidoreductase: CSG_4720.
(2) Pyruvate <=> Phosphoenolpyruvate. Reaction R00199 or R00206. No gene is listed for this step.
(3) Phosphoenolpyruvate <=> Oxaloacetate. Reaction R00345. No gene is listed for this step.
Alternative to steps 2-3: Pyruvate <=> Oxaloacetate. ATP + Pyruvate + HCO3- <=> ADP + Orthophosphate + Oxaloacetate (R00344, EC 6.4.1.1). Catalysed by pyruvate carboxylase subunit A: CSG_6760; pyruvate carboxylase subunit B: CSG_14410.
(4) Oxaloacetate <=> (S)-Malate. (S)-Malate + NAD+ <=> Oxaloacetate + NADH + H+ (R00342, EC 1.1.1.37). Catalysed by malate dehydrogenase: CSG_10800.
(5) (S)-Malate <=> Fumarate. (S)-Malate <=> Fumarate + H2O (R01082, EC 4.2.1.2). Catalysed by fumarate hydratase, class II: CSG_10290.
(6) Fumarate <=> Succinate. Quinone + Succinate <=> Hydroquinone + Fumarate (R02164, EC 1.3.5.1). Catalysed by succinate dehydrogenase flavoprotein subunit: CSG_4950; succinate dehydrogenase iron-sulfur subunit: CSG_4940; succinate dehydrogenase subunit C: CSG_4960.
(7) Succinate <=> Succinyl-CoA. ATP + Succinate + CoA <=> ADP + Orthophosphate + Succinyl-CoA (R00405, EC 6.2.1.5). Catalysed by succinyl-CoA synthetase alpha subunit: CSG_10820; succinyl-CoA synthetase beta subunit: CSG_10810.
(8) Succinyl-CoA <=> 2-Oxoglutarate. 2 Reduced ferredoxin + Succinyl-CoA + CO2 + 2 H+ <=> 2 Oxidized ferredoxin + 2-Oxoglutarate + CoA (R01197, EC 1.2.7.11, 1.2.7.3). Catalysed by 2-oxoglutarate/2-oxoacid ferredoxin oxidoreductase subunit alpha: CSG_10840; 2-oxoglutarate/2-oxoacid ferredoxin oxidoreductase subunit beta: CSG_10850; 2-oxoglutarate ferredoxin oxidoreductase subunit delta: CSG_10830; 2-oxoglutarate ferredoxin oxidoreductase subunit gamma: CSG_10860.
(9) 2-Oxoglutarate <=> Isocitrate. Isocitrate + NADP+ <=> 2-Oxoglutarate + CO2 + NADPH + H+ (R00267, EC 1.1.1.42). Catalysed by isocitrate dehydrogenase: Isocitrate dehydrogenase [NADP] (CSG_10790).
(10) Isocitrate <=> cis-Aconitate. Isocitrate <=> cis-Aconitate + H2O (R01900, EC 4.2.1.3). Catalysed by aconitate hydratase 2 / 2-methylisocitrate dehydratase: CSG_9970.
(11) cis-Aconitate <=> Citrate. Citrate <=> cis-Aconitate + H2O (R01325, EC 4.2.1.3). Catalysed by aconitate hydratase 2 / 2-methylisocitrate dehydratase: CSG_9970.
(12) Citrate <=> (3S)-Citryl-CoA. Reaction R01322. No gene is listed for this step.
(13) (3S)-Citryl-CoA <=> Oxaloacetate + Acetyl-CoA. Reaction R00354. No gene is listed for this step.

Reductive pentose phosphate cycle (Calvin cycle) (module M00165, partly present):
(1) CO2 + D-Ribulose 1,5-bisphosphate <=> 3-Phospho-D-glycerate. Reaction R00024. No gene is listed for this step.
(2) 3-Phospho-D-glycerate <=> 3-Phospho-D-glyceroyl phosphate. ATP + 3-Phospho-D-glycerate <=> ADP + 3-Phospho-D-glyceroyl phosphate (R01512, EC 2.7.2.3). Catalysed by phosphoglycerate kinase: CSG_15680.
(3) 3-Phospho-D-glyceroyl phosphate <=> D-Glyceraldehyde 3-phosphate. D-Glyceraldehyde 3-phosphate + Orthophosphate + NAD+ <=> 3-Phospho-D-glyceroyl phosphate + NADH + H+ (R01061, EC 1.2.1.12). Catalysed by glyceraldehyde 3-phosphate dehydrogenase (phosphorylating): CSG_15690.
(4) D-Glyceraldehyde 3-phosphate <=> Glycerone phosphate (R01015, EC 5.3.1.1). Catalysed by triosephosphate isomerase (TIM): CSG_15670.
(5) D-Glyceraldehyde 3-phosphate + Glycerone phosphate <=> D-Fructose 1,6-bisphosphate. D-Fructose 1,6-bisphosphate <=> Glycerone phosphate + D-Glyceraldehyde 3-phosphate (R01068, EC 4.1.2.13). Catalysed by fructose-bisphosphate aldolase, class II: CSG_1610.
(6) D-Fructose 1,6-bisphosphate <=> D-Fructose 6-phosphate. D-Fructose 1,6-bisphosphate + H2O <=> D-Fructose 6-phosphate + Orthophosphate (R00762, EC 3.1.3.11). Catalysed by fructose-1,6-bisphosphatase I: CSG_11960.
(7) D-Fructose 6-phosphate + D-Glyceraldehyde 3-phosphate <=> D-Erythrose 4-phosphate + D-Xylulose 5-phosphate. Reaction R01067 (CSG_17250, CSG_17260, CSG_700), as in step 1 of module M00007.
(8) D-Erythrose 4-phosphate + Glycerone phosphate <=> Sedoheptulose 1,7-bisphosphate. Sedoheptulose 1,7-bisphosphate <=> Glycerone phosphate + D-Erythrose 4-phosphate (R01829, EC 4.1.2.13). Catalysed by fructose-bisphosphate aldolase, class II: CSG_1610.
(9) From the product of step 7: D-Erythrose 4-phosphate + D-Fructose 6-phosphate <=> Sedoheptulose 7-phosphate + D-Glyceraldehyde 3-phosphate. Reaction R08575 (CSG_4140), as in step 2 of module M00007.
(10) From the product of step 8: Sedoheptulose 1,7-bisphosphate <=> Sedoheptulose 7-phosphate. Reaction R01845. No gene is listed for this step.
(11) Sedoheptulose 7-phosphate + D-Glyceraldehyde 3-phosphate <=> D-Ribose 5-phosphate + D-Xylulose 5-phosphate. Reaction R01641 (CSG_17250, CSG_17260, CSG_700), as in step 3 of module M00007.
(12) D-Ribose 5-phosphate <=> D-Ribulose 5-phosphate. Reaction R01056 (CSG_8220), as in step 5 of module M00007.
(13) From the product of step 11: D-Xylulose 5-phosphate <=> D-Ribulose 5-phosphate. Reaction R01529 (CSG_11280), as in step 4 of module M00007.
(14) D-Ribulose 5-phosphate <=> D-Ribulose 1,5-bisphosphate. Reaction R01523. No gene is listed for this step.

Pentose phosphate pathway (Pentose phosphate cycle) (module M00004, partly present):
(1) beta-D-Glucose 6-phosphate <=> D-Glucono-1,5-lactone 6-phosphate. Reaction R02736 or R10907. No gene is listed for this step.
(2) D-Glucono-1,5-lactone 6-phosphate <=> 6-Phospho-D-gluconate. Reaction R02035. No gene is listed for this step.
(3) 6-Phospho-D-gluconate <=> D-Ribulose 5-phosphate. Reaction R01528 or R10221. No gene is listed for this step.
(4) D-Ribulose 5-phosphate <=> D-Xylulose 5-phosphate. Reaction R01529 (CSG_11280), as in step 4 of module M00007.
(5) From the product of step 3: D-Ribulose 5-phosphate <=> D-Ribose 5-phosphate. Reaction R01056 (CSG_8220), as in step 5 of module M00007.
(6) D-Ribose 5-phosphate + D-Xylulose 5-phosphate <=> Sedoheptulose 7-phosphate + D-Glyceraldehyde 3-phosphate. Reaction R01641 (CSG_17250, CSG_17260, CSG_700), as in step 3 of module M00007.
(7) Sedoheptulose 7-phosphate + D-Glyceraldehyde 3-phosphate <=> D-Erythrose 4-phosphate + D-Fructose 6-phosphate. Reaction R08575 (CSG_4140), as in step 2 of module M00007.
(8) D-Erythrose 4-phosphate + D-Xylulose 5-phosphate <=> D-Fructose 6-phosphate + D-Glyceraldehyde 3-phosphate. Reaction R01067 (CSG_17250, CSG_17260, CSG_700), as in step 1 of module M00007.
(9) D-Fructose 6-phosphate <=> alpha-D-Glucose 6-phosphate. alpha-D-Glucose 6-phosphate <=> D-Fructose 6-phosphate (R13199, EC 5.3.1.9). Catalysed by glucose-6-phosphate isomerase: CSG_810.
(10) alpha-D-Glucose 6-phosphate <=> beta-D-Glucose 6-phosphate (R02739, EC 5.3.1.9). Catalysed by glucose-6-phosphate isomerase: CSG_810.

Further reactions:
Acetyl-CoA <=> Malonyl-CoA. ATP + Acetyl-CoA + HCO3- <=> ADP + Orthophosphate + Malonyl-CoA (R00742, EC 6.4.1.2). Catalysed by acetyl-CoA carboxylase, biotin carboxylase subunit: CSG_17010; acetyl-CoA carboxylase carboxyl transferase subunit alpha: CSG_15020; acetyl-CoA carboxylase carboxyl transferase subunit beta: CSG_3330; acetyl-CoA carboxylase biotin carboxyl carrier protein: CSG_17020.
2-Hydroxymuconate <=> gamma-Oxalocrotonate (R03966, EC 5.3.2.6). Catalysed by 4-oxalocrotonate tautomerase: CSG_16090, CSG_3900.
2-Hydroxy-5-methyl-cis,cis-muconate <=> 2-Oxo-5-methyl-cis-muconate (R05389, EC 5.3.2.6). Catalysed by 4-oxalocrotonate tautomerase: CSG_16090, CSG_3900.
Oxaloacetate + Acetyl-CoA <=> Citrate. Citrate + CoA <=> Acetyl-CoA + H2O + Oxaloacetate (R00351, EC 2.3.3.1). Catalysed by citrate synthase: CSG_2610.
Isocitrate <=> Oxalosuccinate. Isocitrate + NADP+ <=> Oxalosuccinate + NADPH + H+ (R01899, EC 1.1.1.42). Catalysed by isocitrate dehydrogenase: Isocitrate dehydrogenase [NADP].
Oxalosuccinate <=> 2-Oxoglutarate. Oxalosuccinate <=> 2-Oxoglutarate + CO2 (R00268, EC 1.1.1.42). Catalysed by isocitrate dehydrogenase: Isocitrate dehydrogenase [NADP].
2-Oxoglutarate <=> L-Glutamate. L-Glutamate + NADP+ + H2O <=> 2-Oxoglutarate + Ammonia + NADPH + H+ (R00248, EC 1.4.1.13, 1.4.1.4). Catalysed by glutamate dehydrogenase (NADP+): CSG_16930; glutamate synthase (NADPH) large chain: CSG_16220; glutamate synthase (NADPH) small chain: CSG_16210.
5-Oxopentanoate <=> Glutarate. 5-Oxopentanoate + NAD+ + H2O <=> Glutarate + NADH + H+ (R02401, EC 1.2.1.20). Catalysed by succinate-semialdehyde dehydrogenase / glutarate-semialdehyde dehydrogenase: CSG_10750.
Glycine <=> L-Serine. 5,10-Methylenetetrahydrofolate + Glycine + H2O <=> Tetrahydrofolate + L-Serine (R00945, EC 2.1.2.1). Catalysed by glycine hydroxymethyltransferase: CSG_8520.
2-Phospho-D-glycerate <=> Phosphoenolpyruvate. 2-Phospho-D-glycerate <=> Phosphoenolpyruvate + H2O (R00658, EC 4.2.1.11). Catalysed by enolase 1/2/3: CSG_2840.
CO2 <=> Formate. CO2 + Hydrogen <=> Formate (R12754, EC 1.17.98.5). Catalysed by formate dehydrogenase (hydrogenase) / hydrogen-dependent carbon dioxide reductase: CSG_16780.
10-Formyltetrahydrofolate <=> 5,10-Methenyltetrahydrofolate. 5,10-Methenyltetrahydrofolate + H2O <=> 10-Formyltetrahydrofolate + H+ (R01655, EC 3.5.4.9). Catalysed by methylenetetrahydrofolate dehydrogenase (NADP+) / methenyltetrahydrofolate cyclohydrolase: CSG_8190.
5,10-Methenyltetrahydrofolate <=> 5,10-Methylenetetrahydrofolate. 5,10-Methylenetetrahydrofolate + NADP+ <=> 5,10-Methenyltetrahydrofolate + NADPH (R01220, EC 1.5.1.5). Catalysed by methylenetetrahydrofolate dehydrogenase (NADP+) / methenyltetrahydrofolate cyclohydrolase: CSG_8190.
(2R)-3-Sulfolactate <=> 3-Sulfopyruvate. (2R)-3-Sulfolactate + NAD+ <=> 3-Sulfopyruvate + NADH + H+ (R07136, EC 1.1.1.37). Catalysed by malate dehydrogenase: CSG_10800.
L-Aspartate <=> 4-Phospho-L-aspartate. ATP + L-Aspartate <=> ADP + 4-Phospho-L-aspartate (R00480, EC 2.7.2.4). Catalysed by aspartate kinase: CSG_8790.
4-Phospho-L-aspartate <=> L-Aspartate 4-semialdehyde. L-Aspartate 4-semialdehyde + Orthophosphate + NADP+ <=> 4-Phospho-L-aspartate + NADPH + H+ (R02291, EC 1.2.1.11). Catalysed by aspartate-semialdehyde dehydrogenase: CSG_15950.
D-Altronate <=> 2-Dehydro-3-deoxy-D-gluconate. D-Altronate <=> 2-Dehydro-3-deoxy-D-gluconate + H2O (R01540, EC 4.2.1.7). Catalysed by altronate dehydratase large subunit: CSG_9310.
Oxaloacetate <=> Phosphoenolpyruvate. ATP + Oxaloacetate <=> ADP + Phosphoenolpyruvate + CO2 (R00341, EC 4.1.1.49). Catalysed by phosphoenolpyruvate carboxykinase (ATP): CSG_14420.
(S)-Malate <=> Pyruvate + CO2. (S)-Malate + NADP+ <=> Pyruvate + CO2 + NADPH + H+ (R00216, EC 1.1.1.40). Catalysed by malate dehydrogenase (oxaloacetate-decarboxylating)(NADP+): CSG_16970.
Sulfate <=> Adenylyl sulfate. ATP + Sulfate <=> Diphosphate + Adenylyl sulfate (R00529, EC 2.7.7.4). Catalysed by sulfate adenylyltransferase: CSG_4870.
Hydroxylamine <=> Nitrite. Hydroxylamine + H2O + 4 Ferricytochrome c <=> Nitrite + 4 Ferrocytochrome c + 5 H+ (R10164, EC 1.7.2.6). Catalysed by hydroxylamine dehydrogenase: CSG_11900.
(Z)-But-2-ene-1,2,3-tricarboxylate <=> (2S,3R)-3-Hydroxybutane-1,2,3-tricarboxylate. (2S,3R)-3-Hydroxybutane-1,2,3-tricarboxylate <=> (Z)-But-2-ene-1,2,3-tricarboxylate + H2O (R04425, EC 4.2.1.99). Catalysed by aconitate hydratase 2 / 2-methylisocitrate dehydratase: CSG_9970.
(S)-Malate <=> Oxaloacetate. (S)-Malate + Quinone <=> Oxaloacetate + Hydroquinone (R00361, EC 1.1.5.4). Catalysed by malate dehydrogenase (quinone): CSG_6560.
Nitrous oxide <=> Nitrogen. Nitrogen + 2 Ferricytochrome c + H2O <=> Nitrous oxide + 2 Ferrocytochrome c + 2 H+ (R02804, EC 1.7.2.4). Catalysed by nitrous-oxide reductase: CSG_5190.
Glycolaldehyde <=> Glycolate. Glycolaldehyde + NAD+ + H2O <=> Glycolate + NADH + H+ (R01333, EC 1.2.1.21). Catalysed by lactaldehyde dehydrogenase / glycolaldehyde dehydrogenase: CSG_720.
Glycolate <=> Glyoxylate. Glycolate + Oxygen <=> Glyoxylate + Hydrogen peroxide (R00475, EC 1.1.3.15). Catalysed by glycolate dehydrogenase FAD-linked subunit: CSG_6930; glycolate dehydrogenase iron-sulfur subunit: CSG_17050.
Glycolate <=> Glyoxylate. Glycolate + Acceptor <=> Glyoxylate + Reduced acceptor (R00476, EC 1.1.99.14). Catalysed by glycolate dehydrogenase FAD-linked subunit: CSG_6930; glycolate dehydrogenase iron-sulfur subunit: CSG_17050.
Pyruvate <=> Phosphoenolpyruvate. ATP + Pyruvate <=> ADP + Phosphoenolpyruvate (R00200, EC 2.7.1.40). Catalysed by pyruvate kinase: CSG_6580.
Succinate semialdehyde <=> Succinate. Succinate semialdehyde + NAD+ + H2O <=> Succinate + NADH + H+ (R00713, EC 1.2.1.16). Catalysed by succinate-semialdehyde dehydrogenase / glutarate-semialdehyde dehydrogenase: CSG_10750.
Succinate semialdehyde <=> Succinate. Succinate semialdehyde + NADP+ + H2O <=> Succinate + NADPH + H+ (R00714, EC 1.2.1.16, 1.2.1.79). Catalysed by succinate-semialdehyde dehydrogenase / glutarate-semialdehyde dehydrogenase: CSG_10750.
L-Glutamate <=> L-Glutamine. 2 L-Glutamate + NADP+ <=> L-Glutamine + 2-Oxoglutarate + NADPH + H+ (R00114, EC 1.4.1.13). Catalysed by glutamate synthase (NADPH) large chain: CSG_16220; glutamate synthase (NADPH) small chain: CSG_16210.
L-Glutamate <=> L-Glutamyl-tRNA(Glu). tRNA(Glu) + L-Glutamate + ATP <=> L-Glutamyl-tRNA(Glu) + Diphosphate + AMP (R05578, EC 6.1.1.17). Catalysed by glutamyl-tRNA synthetase: CSG_16990.
L-Glutamyl-tRNA(Glu) <=> (S)-4-Amino-5-oxopentanoate. L-Glutamyl-tRNA(Glu) + NADPH + H+ <=> (S)-4-Amino-5-oxopentanoate + tRNA(Glu) + NADP+ (R04109, EC 1.2.1.70). Catalysed by glutamyl-tRNA reductase: CSG_6880.
(S)-4-Amino-5-oxopentanoate <=> 5-Aminolevulinate. 5-Aminolevulinate <=> (S)-4-Amino-5-oxopentanoate (R02272, EC 5.4.3.8). Catalysed by glutamate-1-semialdehyde 2,1-aminomutase: CSG_8170.
5-Aminolevulinate <=> Porphobilinogen. 2 5-Aminolevulinate <=> Porphobilinogen + 2 H2O (R00036, EC 4.2.1.24). Catalysed by porphobilinogen synthase: CSG_17110.
Hydroxymethylbilane <=> Uroporphyrinogen III. Hydroxymethylbilane <=> Uroporphyrinogen III + H2O (R03165, EC 4.2.1.75). Catalysed by uroporphyrinogen-III synthase: CSG_14090.
3-Phospho-D-glycerate <=> 3-Phosphonooxypyruvate. 3-Phospho-D-glycerate + NAD+ <=> 3-Phosphonooxypyruvate + NADH + H+ (R01513, EC 1.1.1.95). Catalysed by D-3-phosphoglycerate dehydrogenase / 2-oxoglutarate reductase: CSG_13950.
D-Ribose 5-phosphate <=> 5-Phospho-alpha-D-ribose 1-diphosphate. ATP + D-Ribose 5-phosphate <=> AMP + 5-Phospho-alpha-D-ribose 1-diphosphate (R01049, EC 2.7.6.1). Catalysed by ribose-phosphate pyrophosphokinase: CSG_16110.
D-Lysine <=> 6-Amino-2-oxohexanoate. D-Lysine + 2-Oxo acid <=> 6-Amino-2-oxohexanoate + D-Amino acid (R02851, EC 2.6.1.21). Catalysed by D-alanine transaminase: CSG_2090.
L-Serine <=> O-Acetyl-L-serine. L-Serine + Acetyl-CoA <=> O-Acetyl-L-serine + CoA (R00586, EC 2.3.1.30). Catalysed by serine O-acetyltransferase: CSG_10960.
Hydrogen sulfide + O-Acetyl-L-serine <=> Acetate + L-Cysteine. O-Acetyl-L-serine + Hydrogen sulfide <=> L-Cysteine + Acetate (R00897, EC 2.5.1.47). Catalysed by cysteine synthase: CSG_10710.
L-Serine <=> 5,10-Methylenetetrahydromethanopterin. L-Serine + 5,6,7,8-Tetrahydromethanopterin <=> 5,10-Methylenetetrahydromethanopterin + Glycine + H2O (R09099, EC 2.1.2.1). Catalysed by glycine hydroxymethyltransferase: CSG_8520.
2-Phospho-D-glycerate <=> 3-Phospho-D-glycerate (R01518, EC 5.4.2.12). Catalysed by 2,3-bisphosphoglycerate-independent phosphoglycerate mutase: CSG_14980.
alpha-D-Glucose 6-phosphate <=> beta-D-Fructose 6-phosphate (R02740, EC 5.3.1.9). Catalysed by glucose-6-phosphate isomerase: CSG_810.
4-Hydroxybenzoate <=> Phenol. 4-Hydroxybenzoate <=> Phenol + CO2 (R01238, EC 4.1.1.61). Catalysed by flavin prenyltransferase: CSG_17970.
Formate <=> CO2. Formate + NAD+ <=> H+ + CO2 + NADH (R00519, EC 1.17.1.9). Catalysed by formate dehydrogenase major subunit: CSG_16770; formate dehydrogenase iron-sulfur subunit: Formate dehydrogenase-O (CSG_16760); formate dehydrogenase subunit gamma: CSG_16180.
L-Aspartate 4-semialdehyde <=> (2S,4S)-4-Hydroxy-2,3,4,5-tetrahydrodipicolinate. L-Aspartate 4-semialdehyde + Pyruvate <=> (2S,4S)-4-Hydroxy-2,3,4,5-tetrahydrodipicolinate + H2O (R10147, EC 4.3.3.7). Catalysed by 4-hydroxy-tetrahydrodipicolinate synthase: CSG_12060.
Ammonia <=> L-Glutamine. ATP + L-Glutamate + Ammonia <=> ADP + Orthophosphate + L-Glutamine (R00253, EC 6.3.1.2). Catalysed by glutamine synthetase: CSG_9410.
Acrylic acid <=> Propanoate (R13556, EC 1.3.-.-). Catalysed by acrylate reductase flavoprotein subunit: CSG_1380.
3'-Phosphoadenylyl sulfate <=> Adenylyl sulfate. 3'-Phosphoadenylyl sulfate + H2O <=> Adenylyl sulfate + Orthophosphate (R00508, EC 3.1.3.7). Catalysed by 3'(2'), 5'-bisphosphate nucleotidase: CSG_2620.
D-Glucose 1-phosphate <=> UDP-glucose. UTP + D-Glucose 1-phosphate <=> Diphosphate + UDP-glucose (R00289, EC 2.7.7.9). Catalysed by UTP--glucose-1-phosphate uridylyltransferase: CSG_800.
UDP-glucose <=> UDP-glucuronate. UDP-glucose + H2O + 2 NAD+ <=> UDP-glucuronate + 2 NADH + 2 H+ (R00286, EC 1.1.1.22). Catalysed by UDPglucose 6-dehydrogenase: CSG_15260.
O-Phospho-L-serine <=> L-Serine. O-Phospho-L-serine + H2O <=> L-Serine + Orthophosphate (R00582, EC 3.1.3.3). Catalysed by phosphoserine phosphatase: CSG_4130.
D-Fructose 1-phosphate <=> Glycerone phosphate. D-Fructose 1-phosphate <=> Glycerone phosphate + D-Glyceraldehyde (R02568, EC 4.1.2.13). Catalysed by fructose-bisphosphate aldolase, class II: CSG_1610.
D-Glucose 1-phosphate <=> alpha-D-Glucose 6-phosphate (R00959, EC 5.4.2.2). Catalysed by phosphomannomutase / phosphoglucomutase: CSG_1040.
L-Homoserine <=> O-Phospho-L-homoserine. ATP + L-Homoserine <=> ADP + O-Phospho-L-homoserine (R01771, EC 2.7.1.39). Catalysed by homoserine kinase: CSG_16300.
O-Phospho-L-homoserine <=> L-Threonine. O-Phospho-L-homoserine + H2O <=> L-Threonine + Orthophosphate (R01466, EC 4.2.3.1). Catalysed by threonine synthase: CSG_9120.
L-Homoserine <=> L-Aspartate 4-semialdehyde. L-Homoserine + NAD+ <=> L-Aspartate 4-semialdehyde + NADH + H+ (R01773, EC 1.1.1.3). Catalysed by homoserine dehydrogenase: CSG_3740.
L-Homoserine <=> L-Aspartate 4-semialdehyde. L-Homoserine + NADP+ <=> L-Aspartate 4-semialdehyde + NADPH + H+ (R01775, EC 1.1.1.3). Catalysed by homoserine dehydrogenase: CSG_3740.
L-Homoserine <=> O-Succinyl-L-homoserine. Succinyl-CoA + L-Homoserine <=> CoA + O-Succinyl-L-homoserine (R01777, EC 2.3.1.46). Catalysed by homoserine O-acetyltransferase/O-succinyltransferase: CSG_6410.
(S)-Lactaldehyde <=> (S)-Lactate. (S)-Lactaldehyde + NAD+ + H2O <=> (S)-Lactate + NADH + H+ (R01446, EC 1.2.1.22). Catalysed by lactaldehyde dehydrogenase / glycolaldehyde dehydrogenase: CSG_720.
Trimethylamine N-oxide <=> Trimethylamine. Trimethylamine + 2 Ferricytochrome c + H2O <=> Trimethylamine N-oxide + 2 Ferrocytochrome c + 2 H+ (R02560, EC 1.7.2.3). Catalysed by trimethylamine-N-oxide reductase (cytochrome c): CSG_5080.
N-Succinyl-LL-2,6-diaminoheptanedioate <=> LL-2,6-Diaminoheptanedioate. N-Succinyl-LL-2,6-diaminoheptanedioate + H2O <=> Succinate + LL-2,6-Diaminoheptanedioate (R02734, EC 3.5.1.18). Catalysed by succinyl-diaminopimelate desuccinylase: CSG_6550.
LL-2,6-Diaminoheptanedioate <=> meso-2,6-Diaminoheptanedioate (R02735, EC 5.1.1.7). Catalysed by diaminopimelate epimerase: CSG_19440.
meso-2,6-Diaminoheptanedioate <=> L-Lysine. meso-2,6-Diaminoheptanedioate <=> L-Lysine + CO2 (R00451, EC 4.1.1.20). Catalysed by diaminopimelate decarboxylase: CSG_3530.
L-Fuculose 1-phosphate <=> (S)-Lactaldehyde + Glycerone phosphate. L-Fuculose 1-phosphate <=> Glycerone phosphate + (S)-Lactaldehyde (R02262, EC 4.1.2.17). Catalysed by L-fuculose-phosphate aldolase: CSG_2140.
D-Allose 6-phosphate <=> D-Allulose 6-phosphate (R09030, EC 5.3.1.6). Catalysed by ribose 5-phosphate isomerase B: CSG_8220.
O-Phospho-L-serine <=> 3-Phosphonooxypyruvate. O-Phospho-L-serine + 2-Oxoglutarate <=> 3-Phosphonooxypyruvate + L-Glutamate (R04173, EC 2.6.1.52). Catalysed by phosphoserine aminotransferase: CSG_3360.
2,3,4,5-Tetrahydrodipicolinate <=> (2S,4S)-4-Hydroxy-2,3,4,5-tetrahydrodipicolinate. 2,3,4,5-Tetrahydrodipicolinate + NAD+ + H2O <=> (2S,4S)-4-Hydroxy-2,3,4,5-tetrahydrodipicolinate + NADH + H+ (R04198, EC 1.17.1.8). Catalysed by 4-hydroxy-tetrahydrodipicolinate reductase: CSG_3790.
2,3,4,5-Tetrahydrodipicolinate <=> (2S,4S)-4-Hydroxy-2,3,4,5-tetrahydrodipicolinate. 2,3,4,5-Tetrahydrodipicolinate + NADP+ + H2O <=> (2S,4S)-4-Hydroxy-2,3,4,5-tetrahydrodipicolinate + NADPH + H+ (R04199, EC 1.17.1.8). Catalysed by 4-hydroxy-tetrahydrodipicolinate reductase: CSG_3790.
2,3,4,5-Tetrahydrodipicolinate <=> N-Succinyl-2-L-amino-6-oxoheptanedioate. Succinyl-CoA + 2,3,4,5-Tetrahydrodipicolinate + H2O <=> CoA + N-Succinyl-2-L-amino-6-oxoheptanedioate (R04365, EC 2.3.1.117). Catalysed by 2,3,4,5-tetrahydropyridine-2,6-dicarboxylate N-succinyltransferase: CSG_4920.
N-Succinyl-LL-2,6-diaminoheptanedioate <=> N-Succinyl-2-L-amino-6-oxoheptanedioate. N-Succinyl-LL-2,6-diaminoheptanedioate + 2-Oxoglutarate <=> N-Succinyl-2-L-amino-6-oxoheptanedioate + L-Glutamate (R04475, EC 2.6.1.17). Catalysed by acetylornithine/N-succinyldiaminopimelate aminotransferase: CSG_10670.
Phenylacetonitrile <=> Phenylacetic acid. Phenylacetonitrile + 2 H2O <=> Phenylacetic acid + Ammonia (R07855, EC 3.5.5.1). Catalysed by nitrilase: CSG_6430.
Benzonitrile <=> Benzoate. Benzonitrile + 2 H2O <=> Benzoate + Ammonia (R05591, EC 3.5.5.1). Catalysed by nitrilase: CSG_6430.
beta-L-Fucopyranose <=> L-Fucono-1,5-lactone. beta-L-Fucopyranose + NADP+ <=> L-Fucono-1,5-lactone + NADPH + H+ (R13105, EC 1.1.1.435). Catalysed by L-fucose dehydrogenase: CSG_9300.

Modules complete in this genome:
Pentose phosphate pathway, non-oxidative phase, fructose-6P => ribose-5P (M00007)
Dissimilatory nitrate reduction, nitrate => ammonia (M00530)
Phosphate acetyltransferase-acetate kinase pathway, acetyl-CoA => acetate (M00579)
